Glutamate Metabolism in an organism or community that the file does not name
Subsystem of CLaspsy62_BM7 (cristalzucsd/Liberibacter), a genome-scale metabolic model of an organism or community that the file does not name. It holds 13 reactions and 21 genes.

1. Glutathione oxidoreductase (GTHOr), EC 1.8.1.7
   Nicotinamide adenine dinucleotide phosphate - reduced + H+ + Oxidized glutathione => Nicotinamide adenine dinucleotide phosphate + 2 Reduced glutathione  (unknownCompartment1)
   Genes: VBICanLib130745_0569 or VBICanLib130745_1002 or VBICanLib130745_1004

2. Glutathione synthetase (GTHS), EC 6.3.2.3
   ATP + Glycine + Gamma-L-Glutamyl-L-cysteine => H+ + ADP + Phosphate + Reduced glutathione  (unknownCompartment1)
   Genes: VBICanLib130745_0549

3. UDP-N-acetylmuramoyl-L-alanyl-D-glutamate synthetase (UAMAGS), EC 6.3.2.9
   ATP + D-Glutamate + UDP-N-acetylmuramoyl-L-alanine => H+ + ADP + Phosphate + UDP-N-acetylmuramoyl-L-alanyl-D-glutamate  (unknownCompartment1)
   Genes: VBICanLib130745_1047 or VBICanLib130745_1050 or VBICanLib130745_1052 or VBICanLib130745_1053

4. 4-aminobutyrate transaminase (ABTA), EC 2.6.1.19
   2-Oxoglutarate + 4-Aminobutanoate <=> L-Glutamate + Succinic semialdehyde  (unknownCompartment1)
   Genes: VBICanLib130745_0345

5. Aspartate transaminase (ASPTA), EC 2.6.1.1
   2-Oxoglutarate + L-Aspartate <=> L-Glutamate + Oxaloacetate  (unknownCompartment1)
   Genes: VBICanLib130745_0646

6. Glutamine synthetase (GLNS), EC 6.3.1.2
   ATP + L-Glutamate + Ammonium => H+ + ADP + Phosphate + L-Glutamine  (unknownCompartment1)
   Genes: (VBICanLib130745_1063 and VBICanLib130745_1064 and VBICanLib130745_0058) or VBICanLib130745_0653

7. Glutamine-fructose-6-phosphate transaminase (GF6PTA), EC 2.6.1.16
   L-Glutamine + D-Fructose 6-phosphate => L-Glutamate + D-Glucosamine 6-phosphate  (unknownCompartment1)
   Genes: VBICanLib130745_0879

8. Glutamate dehydrogenase (NADP) (GLUDy), EC 1.4.1.13, 1.4.1.3, 1.4.1.4
   Nicotinamide adenine dinucleotide phosphate + H2O + L-Glutamate <=> Nicotinamide adenine dinucleotide phosphate - reduced + H+ + 2-Oxoglutarate + Ammonium  (unknownCompartment1)

9. Glutamate synthase (NADPH) (GLUSy), EC 1.4.1.13
   Nicotinamide adenine dinucleotide phosphate - reduced + H+ + 2-Oxoglutarate + L-Glutamine => Nicotinamide adenine dinucleotide phosphate + 2 L-Glutamate  (unknownCompartment1)
   Genes: VBICanLib130745_0178

10. Glutamyl-tRNA synthetase (GLUTRS), EC 6.1.1, 6.1.1.17, 6.1.1.24
   ATP + L-Glutamate + TRNA (Glu) => AMP + Diphosphate + L-Glutamyl-tRNA(Glu)  (unknownCompartment1)
   Genes: VBICanLib130745_1068

11. Glutamyl-tRNA(Gln) amidotransferase (GLNTRAT), EC 6.3.5.7
   ATP + H2O + L-Glutamine + L-Glutamyl-tRNA(Gln) => H+ + ADP + Phosphate + L-Glutamate + L-Glutaminyl-tRNA(Gln)  (unknownCompartment1)
   Genes: VBICanLib130745_0920 and VBICanLib130745_0922 and VBICanLib130745_0921

12. Glutaminase (GLUN), EC 1.4.1.13, 1.4.7.1, 3.5.1.2
   H2O + L-Glutamine => L-Glutamate + Ammonium  (unknownCompartment1)
   Genes: VBICanLib130745_1051

13. Succinate-semialdehyde dehydrogenase (NADP) (SSALy), EC 1.2.1.16, 1.2.1.79
   Nicotinamide adenine dinucleotide phosphate + H2O + Succinic semialdehyde <=> Nicotinamide adenine dinucleotide phosphate - reduced + 2 H+ + Succinate  (unknownCompartment1)